Cysteine and methionine metabolism in Saccharomyces cerevisiae S288C
Subsystem of Model Exported from COBRA Toolbox (hongzhonglu/yeast_GEM_multi_omics_analysis), a genome-scale metabolic model of Saccharomyces cerevisiae S288C. It holds 18 reactions and 19 genes.

reaction | equation | compartment | EC | gene rule | PMID
5'-methylthioadenosine phosphorylase | 5'-S-methyl-5'-thioadenosine + phosphate -> adenine + S-methyl-5-thio-alpha-D-ribose 1-phosphate | cytoplasm | - | MEU1 | -
5-methylthioribose-1-phosphate isomerase | S-methyl-5-thio-alpha-D-ribose 1-phosphate <-> S-methyl-5-thio-D-ribulose 1-phosphate | cytoplasm | - | MRI1 | -
5-methylthio-5-deoxy-D-ribulose 1-phosphate dehydratase | S-methyl-5-thio-D-ribulose 1-phosphate -> 5-(methylsulfanyl)-2,3-dioxopentyl phosphate + H2O | cytoplasm | - | MDE1 | -
2,3-diketo-5-methylthio-1-phosphopentane degradation reaction | 5-(methylsulfanyl)-2,3-dioxopentyl phosphate + 3 H2O -> 4-methylthio-2-oxobutanoate + formate + 6 H+ + phosphate | cytoplasm | - | UTR4 and ADI1 | -
2-keto-4-methylthiobutyrate transamination | 4-methylthio-2-oxobutanoate + L-glutamate -> 2-oxoglutarate + L-methionine | cytoplasm | - | BAT1 or BAT2 or ARO8 or ARO9 | -
2-aminobutanoate:2-oxoglutarate aminotransferase | 2-oxobutanoate + L-glutamate <-> 2-oxoglutarate + 2-aminobutanoate | cytoplasm | - | - | -
methionine adenosyltransferase | ATP + H2O + L-methionine -> diphosphate + phosphate + S-adenosyl-L-methionine | cytoplasm | - | SAM2 or SAM1 | -
diphthine synthase | 2-(3-amino-3-carboxypropyl)-L-histidine + S-adenosyl-L-methionine -> 2-[3-carboxy-3-(methylammonio)propyl]-L-histidine + H+ + S-adenosyl-L-homocysteine | cytoplasm | - | DPH5 | -
adenosylhomocysteinase | H2O + S-adenosyl-L-homocysteine -> adenosine + L-homocysteine | cytoplasm | - | SAH1 | -
homocysteine S-methyltransferase | L-homocysteine + S-adenosyl-L-methionine -> H+ + L-methionine + S-adenosyl-L-homocysteine | cytoplasm | - | MHT1 or SAM4 | -
N-Acyl-Aliphatic-L-Amino Acid Amidohydrolase | H2O + N(alpha)-acetyl-L-methionine <-> acetate + L-methionine | cytoplasm | - | - | -
methionine synthase | 5-methyltetrahydrofolate + L-homocysteine -> L-methionine + THF | cytoplasm | - | MET6 | -
O3-acetyl-L-serine:hydrogen-sulfide 2-amino-2-carboxyethyltransferase; O3-acetyl-L-serine acetate-lyase (adding hydrogen sulfide) | O-acetyl-L-serine + hydrogen sulfide <-> acetate + L-cysteine | cytoplasm | - | MCY1 | -
3-Sulfino-L-alanine 4-carboxy-lyase | H2O + 3-sulfino-L-alanine -> H+ + L-alanine + sulphite | cytoplasm | - | - | -
Amino-Acid N-Acetyltransferase | coenzyme A + H+ + N-acetyl-L-cysteine <-> acetyl-CoA + L-cysteine | cytoplasm | - | - | -
homoserine O-trans-acetylase | acetyl-CoA + L-homoserine -> coenzyme A + O-acetyl-L-homoserine | cytoplasm | - | MET2 | -
O-acetylhomoserine (thiol)-lyase | hydrogen sulfide + O-acetyl-L-homoserine -> acetate + L-homocysteine | cytoplasm | - | MET17 | -
L-cysteate bisulfite-lyase (deaminating) | H2O + L-cysteate -> ammonium + H+ + pyruvate + sulphite | cytoplasm | - | - | -